Ubiquinone and other terpenoid-quinone biosynthesis in Bacillus cereus F
Subsystem of AGORA2 Bacillus cereus F, a genome-scale metabolic model of Bacillus cereus F, version 2.01. It holds 25 reactions and 20 genes.

reaction | equation | compartment | EC | gene rule | PMID
HBZOPT: Hydroxybenzoate octaprenyltransferase | 4-hydroxybenzoate + all-trans-Octaprenyl diphosphate → 3-Octaprenyl-4-hydroxybenzoate + Diphosphate | cytosol | 2.5.1.39 | - | -
OPHBDC: Octaprenyl-hydroxybenzoate decarboxylase | 3-Octaprenyl-4-hydroxybenzoate + proton → 2-Octaprenylphenol + Carbon dioxide | cytosol | 4.1.1.- | - | -
OPHHX3: 2-Octaprenylphenol hydroxylase (anaerobic) | 2-Octaprenylphenol + 2 ATP + 3 Water + Nicotinamide adenine dinucleotide → 2-Octaprenyl-6-hydroxyphenol + 2 ADP + 3 proton + Nicotinamide adenine dinucleotide - reduced + 2 hydrogenphosphate | cytosol | - | - | -
OHPHM: 2-octaprenyl-6-hydroxyphenol methylase | 2-Octaprenyl-6-hydroxyphenol + S-Adenosyl-L-methionine → 2-Octaprenyl-6-methoxyphenol + S-Adenosyl-L-homocysteine + proton | cytosol | 2.1.1.222, 2.1.1.64 | MW1_RS06390 or WP_016716875.1 | -
OMPHHX3: 2-octaprenyl-6-methoxyphenol hydroxylase (anaerobic) | 2-Octaprenyl-6-methoxyphenol + 2 ATP + 3 Water + Nicotinamide adenine dinucleotide → 2-Octaprenyl-6-methoxy-1,4-benzoquinol + 2 ADP + 3 proton + Nicotinamide adenine dinucleotide - reduced + 2 hydrogenphosphate | cytosol | 1.14.13.- | - | -
OMBZLM: 2-Octaprenyl-6-methoxy-benzoquinol methylase | 2-Octaprenyl-6-methoxy-1,4-benzoquinol + S-Adenosyl-L-methionine → 2-Octaprenyl-3-methyl-6-methoxy- 1,4-benzoquinol + S-Adenosyl-L-homocysteine + proton | cytosol | 2.1.1.201 | - | -
OMMBLHX3: 2-Octaprenyl-3-methyl-6-methoxy-1,4-benzoquinol hydroxylase (anaerobic) | 2-Octaprenyl-3-methyl-6-methoxy- 1,4-benzoquinol + 2 ATP + 3 Water + Nicotinamide adenine dinucleotide → 2-Octaprenyl-3-methyl-5-hydroxy-6-methoxy-1,4-benzoquinol + 2 ADP + 3 proton + Nicotinamide adenine dinucleotide - reduced + 2 hydrogenphosphate | cytosol | 1.14.13.- | - | -
DMQMT: 3-Dimethylubiquinonol 3-methyltransferase | 2-Octaprenyl-3-methyl-5-hydroxy-6-methoxy-1,4-benzoquinol + S-Adenosyl-L-methionine → S-Adenosyl-L-homocysteine + proton + Ubiquinol-8 | cytosol | 2.1.1.64 | - | -
AMMQT72: S-adenosylmethione,2-demthylmenaquinone methyltransferase (menaquinone 7) | S-Adenosyl-L-homocysteine + Menaquinol 7 + Nicotinamide adenine dinucleotide phosphate → 2-Demethylmenaquinone 7 + S-Adenosyl-L-methionine + Nicotinamide adenine dinucleotide phosphate - reduced | cytosol | - | - | -
DHNAOT7: 1,4-dihydroxy-2-naphthoate polyprenyltransferase | 2-Demethylmenaquinone 7 + Carbon dioxide + Nicotinamide adenine dinucleotide - reduced + Diphosphate → 1,4-Dihydroxy-2-naphthoate + all-trans-Heptaprenyl diphosphate + Nicotinamide adenine dinucleotide | cytosol | 2.5.1.74 | - | -
DHNAOPT: 1,4-dihydroxy-2-naphthoate octaprenyltransferase (EC 2.5.1.74) | 1,4-Dihydroxy-2-naphthoate + Phytyl diphosphate ⇌ Carbon dioxide + Demethylphylloquinone + proton + Diphosphate | cytosol | 2.5.1.74 | WP_000425748.1 | -
PHYQS: 2-heptaprenyl-1,4-naphthoquinone methyltransferase (EC 2.1.1.163) | S-Adenosyl-L-methionine + Demethylphylloquinone ⇌ S-Adenosyl-L-homocysteine + proton + phylloquinone | cytosol | 2.1.1.- | (MW1_RS03025 or MW1_RS16300 or WP_016718090.1) or (MW1_RS06390 or WP_016716875.1) | -
DHNAOT: 1,4-dihydroxy-2-naphthoate octaprenyltransferase | 1,4-Dihydroxy-2-naphthoate + all-trans-Octaprenyl diphosphate → 2-Demethylmenaquinone 8 + Carbon dioxide + proton + Diphosphate | cytosol | - | - | -
AMMQT8: S-adenosylmethione:2-demthylmenaquinone methyltransferase (menaquinone 8) | 2-Demethylmenaquinone 8 + S-Adenosyl-L-methionine → S-Adenosyl-L-homocysteine + proton + Menaquinone 8 | cytosol | - | MW1_RS16300 or WP_016718090.1 or MW1_RS03025 | -
DHNAOT4: 1,4-dihydroxy-2-naphthoate octaprenyltransferase | 1,4-Dihydroxy-2-naphthoate + proton + all-trans-Octaprenyl diphosphate → 2-Demethylmenaquinol 8 + Carbon dioxide + Diphosphate | cytosol | 2.5.1.74 | WP_000425748.1 | -
AMMQLT8: S-adenosylmethione:2-demthylmenaquinole methyltransferase (menaquinone 8) | 2-Demethylmenaquinol 8 + S-Adenosyl-L-methionine → S-Adenosyl-L-homocysteine + proton + Menaquinol 8 | cytosol | 2.1.1.163 | - | -
ICHORS: isochorismate synthase | chorismate ⇌ Isochorismate | cytosol | 5.4.99.6 | MW1_RS24355 or MW1_RS11660 or (MW1_RS24355 or WP_016717434.1 or WP_000616755.1) or (MW1_RS24355 or WP_000616755.1 or WP_016717434.1) | -
2S6HCC: 2 succinyl 6 hydroxy 2 4 cyclohexadiene 1 carboxylate synthase | 2-Oxoglutarate + proton + Isochorismate ⇌ 2-Succinyl-6-hydroxy-2,4-cyclohexadiene-1-carboxylate + Carbon dioxide + Pyruvate | cytosol | 4.2.99.20, 2.2.1.9 | - | -
SUCBZS: O-succinylbenzoate-CoA synthase | 2-Succinyl-6-hydroxy-2,4-cyclohexadiene-1-carboxylate → Water + o-Succinylbenzoate | cytosol | 4.2.1.- | WP_016718777.1 or MW1_RS24330 | -
SUCBZL: o-succinylbenzoate-CoA ligase | ATP + Coenzyme A + o-Succinylbenzoate → AMP + Diphosphate + O-Succinylbenzoyl-CoA | cytosol | 6.2.1.26 | MW1_RS24335 | -
DHNAS: 1,4-dihydroxy-2-naphthoyl-CoA synthase | proton + O-Succinylbenzoyl-CoA → 1,4-Dihydroxy-2-naphthoyl-CoA + Water | cytosol | - | MW1_RS24340 or (MW1_RS12395 or WP_016717531.1) | -
NCOAH: 1,4-dihydroxy-2-naphthoyl-CoA hydrolase | 1,4-Dihydroxy-2-naphthoyl-CoA + Water → Coenzyme A + 1,4-Dihydroxy-2-naphthoate + proton | cytosol | - | - | -
NPHS: naphthoate synthase | O-Succinylbenzoyl-CoA → Coenzyme A + 1,4-Dihydroxy-2-naphthoate | cytosol | 4.1.3.36 | MW1_RS24340 or (WP_016717531.1 or MW1_RS12395) | -
SEPHCHS: 2-succinyl-5-enolpyruvyl-6-hydroxy-3-cyclohexene-1-carboxylic-acid synthase | 2-Oxoglutarate + proton + Isochorismate → 2-Succinyl-5-enolpyruvyl-6-hydroxy-3-cyclohexene-1-carboxylate + Carbon dioxide | cytosol | 2.2.1.9 | MW1_RS24350 or WP_016718780.1 | -
SHCHCS3: 2-succinyl-6-hydroxy-2,4-cyclohexadiene-1-carboxylate synthase | 2-Succinyl-5-enolpyruvyl-6-hydroxy-3-cyclohexene-1-carboxylate → 2-Succinyl-6-hydroxy-2,4-cyclohexadiene-1-carboxylate + Pyruvate | cytosol | 4.2.99.20 | MW1_RS24345 or WP_016718779.1 | -

Genes: MW1_RS16300, WP_016718090.1, MW1_RS03025, WP_000425748.1, MW1_RS24340, MW1_RS12395, WP_016717531.1, MW1_RS24355, MW1_RS11660, WP_016717434.1, WP_000616755.1, MW1_RS06390, WP_016716875.1, MW1_RS24350, WP_016718780.1, MW1_RS24345, WP_016718779.1, MW1_RS24335, WP_016718777.1, MW1_RS24330